Aminosugar metabolism in Streptococcus pneumoniae GA47901
Subsystem of AGORA2 Streptococcus pneumoniae GA47901, a genome-scale metabolic model of Streptococcus pneumoniae GA47901, version 2.01. It holds 12 reactions and 14 genes.

- N-acetylneuraminate → N-acetyl-D-mannosamine + Pyruvate in the cytosol. N-Acetylneuraminate lyase (EC 4.1.3.3), encoded by SPAR120_RS10950.
- N-acetyl-D-mannosamine + ATP → N-acetyl-D-mannosamine 6-phosphate(2-) + ADP + H+ in the cytosol. N-Acetyl-D-Mannosamine Kinase (EC 2.7.1.60), encoded by SPAR120_RS13405 or SPAR120_RS10945.
- N-acetyl-D-mannosamine 6-phosphate(2-) ⇌ N-acetyl-D-glucosamine 6-phosphate(2-) in the cytosol. N-acetylmannosamine 6-phosphate epimerase (EC 5.1.3.9), encoded by SPAR120_RS09410 or SPAR120_RS10990.
- N-acetyl-D-glucosamine 6-phosphate(2-) + H2O → Acetate + D-Glucosamine 6-phosphate in the cytosol. N-Acetylglucosamine-6-Phosphate Deacetylase (EC 3.5.1.25), encoded by SPAR120_RS12870.
- D-Glucosamine 6-phosphate + H2O → D-Fructose 6-phosphate + Ammonium in the cytosol. Glucosamine-6-Phosphate Deaminase (EC 3.5.99.6), encoded by SPAR120_RS09750.
- D-Fructose 6-phosphate + L-glutamine → D-Glucosamine 6-phosphate + L-glutamate in the cytosol. Glutamine-Fructose-6-Phosphate Transaminase (EC 2.6.1.16), encoded by 760861.3.248.peg.
- N-acetylneuraminate + CTP → CMP-N-acetyl-beta-neuraminate(2-) + Diphosphate in the cytosol. CMP Sialic Acid Synthase (EC 2.7.7.43), encoded by SPAR120_RS09915.
- N-Acetyl-D-glucosamine 1-phosphate + H+ + UTP → Diphosphate + UDP-N-acetyl-alpha-D-glucosamine(2-) in the cytosol. UDP-N-Acetylglucosamine Diphosphorylase (EC 2.7.7.23), encoded by 760861.3.984_5_4.peg.
- UDP-N-acetyl-alpha-D-glucosamine(2-) ⇌ UDP-N-acetyl-D-mannosamine in the cytosol. UDP-N-acetylglucosamine 2-epimerase (EC 5.1.3.14), no gene assigned.
- UDP-N-acetyl-D-mannosamine + Undecaprenyl diphospho N-acetyl-glucosamine ⇌ N-Acetyl-beta-D-mannosaminyl-1,4-N-acetyl-D- glucosaminyldiphosphoundecaprenol + H+ + UDP in the cytosol. beta-1,4-N-acetylmannosaminyltransferase (EC 2.4.1.187), no gene assigned.
- UDP-N-acetyl-alpha-D-glucosamine(2-) ⇌ UDP-N-acetyl-D-galactosamine(2-) in the cytosol. UDP-N-Acetylglucosamine 4-Epimerase (EC 5.1.3.7), encoded by SPAR120_RS11815 or SPAR120_RS10660.
- Phosphoenolpyruvate + UDP-N-acetyl-alpha-D-glucosamine(2-) ⇌ phosphate + UDP-N-acetyl-3-O-(1-carboxyvinyl)-D-glucosamine in the cytosol. UDP-N-acetylglucosamine 1-carboxyvinyltransferase (EC 2.5.1.7), encoded by SPAR120_RS08310 or SPAR120_RS12350.

Genes: SPAR120_RS10950, SPAR120_RS12870, SPAR120_RS09410, SPAR120_RS10990, SPAR120_RS13405, SPAR120_RS10945, SPAR120_RS09915, SPAR120_RS09750, 760861.3.248.peg, SPAR120_RS11815, SPAR120_RS10660, SPAR120_RS08310, SPAR120_RS12350, 760861.3.984_5_4.peg